One subsystem of blankName (QuantitativeBiology/ai-hackathon-humangem), a genome-scale metabolic model of Homo sapiens: 4157 reactions and 563 genes (part 13 of 19).

- retinoyl-glucuronide [endoplasmic reticulum] -> retinoyl-glucuronide [cytosol]. MAR08715, no gene assigned.
- retinoyl-glucuronide [cytosol] -> retinoyl-glucuronide [extracellular]. MAR08714, no gene assigned.
- 13-cis-retinoate [cytosol] -> 13-cis-retinoate [endoplasmic reticulum]. MAR08716, no gene assigned.
- 13-cis-retinoyl-glucuronide [endoplasmic reticulum] -> 13-cis-retinoyl-glucuronide [cytosol]. MAR08719, no gene assigned.
- 13-cis-retinoyl-glucuronide [cytosol] -> 13-cis-retinoyl-glucuronide [extracellular]. MAR08718, no gene assigned.
- testosterone glucuronide [cytosol] <-> testosterone glucuronide [endoplasmic reticulum]. MAR08851, no gene assigned.
- thromboxane A2 [cytosol] <-> thromboxane A2 [endoplasmic reticulum]. MAR08855, no gene assigned.
- 4-hydroxy-17beta-estradiol [cytosol] <-> 4-hydroxy-17beta-estradiol [endoplasmic reticulum]. MAR08906, no gene assigned.
- mannose [endoplasmic reticulum] -> mannose [cytosol]. MAR08919, no gene assigned.
- methanol [cytosol] <-> methanol [endoplasmic reticulum]. MAR08921, no gene assigned.
- 1,2-diacylglycerol-LD-PE pool [endoplasmic reticulum] -> 1,2-diacylglycerol-LD-PE pool [cytosol]. MAR09625, no gene assigned.
- LacCer pool [endoplasmic reticulum] <-> LacCer pool [cytosol]. MAR09627, no gene assigned.
- LacCer pool [cytosol] <-> LacCer pool [extracellular]. MAR09640, no gene assigned.
- LacCer pool [cytosol] <-> LacCer pool [lysosome]. MAR08202, no gene assigned.
- LacCer pool [cytosol] <-> LacCer pool [Golgi apparatus]. MAR08145, no gene assigned.
- GSSG [endoplasmic reticulum] <-> GSSG [cytosol]. MAR09628, no gene assigned.
- ATP [cytosol] + GSSG [cytosol] + H2O [cytosol] -> ADP [cytosol] + GSSG [extracellular] + H+ [cytosol] + Pi [cytosol]. Oxidized Glutathione Irreversible Active Transport (Rbc), no gene assigned. PMID 21749716.
- gpi_sig [endoplasmic reticulum] <-> gpi_sig [cytosol]. MAR09629, no gene assigned.
- gpi_sig [cytosol] <-> gpi_sig [extracellular]. MAR09635, no gene assigned.
- m3gacpail_prot heparan sulfate [endoplasmic reticulum] <-> m3gacpail_prot heparan sulfate [cytosol]. MAR09630, no gene assigned.
- m3gacpail_prot heparan sulfate [cytosol] <-> m3gacpail_prot heparan sulfate [extracellular]. MAR09658, no gene assigned.
- mem2emgacpail_prot heparan sulfate [endoplasmic reticulum] <-> mem2emgacpail_prot heparan sulfate [cytosol]. MAR09631, no gene assigned.
- mem2emgacpail_prot heparan sulfate [cytosol] <-> mem2emgacpail_prot heparan sulfate [extracellular]. MAR09663, no gene assigned.
- dem2emgacpail_prot heparan sulfate [endoplasmic reticulum] <-> dem2emgacpail_prot heparan sulfate [cytosol]. MAR09632, no gene assigned.
- dem2emgacpail_prot heparan sulfate [cytosol] <-> dem2emgacpail_prot heparan sulfate [extracellular]. MAR09654, no gene assigned.
- dgpi_prot heparan sulfate [endoplasmic reticulum] <-> dgpi_prot heparan sulfate [cytosol]. MAR09633, no gene assigned.
- dgpi_prot heparan sulfate [cytosol] <-> dgpi_prot heparan sulfate [extracellular]. MAR09653, no gene assigned.
- ethanolamine-phosphate [endoplasmic reticulum] <-> ethanolamine-phosphate [cytosol]. MAR09634, no gene assigned.
- ethanolamine-phosphate [extracellular] <-> ethanolamine-phosphate [cytosol]. Transport of Ethanolamine Phosphate, no gene assigned.
- deoxycholoyl-CoA [endoplasmic reticulum] <-> deoxycholoyl-CoA [cytosol]. MAR09716, no gene assigned.
- deoxycholoyl-CoA [cytosol] <-> deoxycholoyl-CoA [peroxisome]. MAR01836, no gene assigned.
- phosphatidate-LD-PC pool [endoplasmic reticulum] -> phosphatidate-LD-PC pool [cytosol]. MAR09724, no gene assigned.
- glycophosphatidylinositol-(GPI)-anchored-protein-precursor [endoplasmic reticulum] <-> glycophosphatidylinositol-(GPI)-anchored-protein-precursor [cytosol]. MAR09732, no gene assigned.
- glycophosphatidylinositol-(GPI)-anchored-protein-precursor [cytosol] <-> glycophosphatidylinositol-(GPI)-anchored-protein-precursor [extracellular]. MAR09731, no gene assigned.
- 10-formyl-THF [cytosol] <-> 10-formyl-THF [mitochondria]. 10-Formyltetrahydrofolate Mitochondrial Transport via Diffusion, no gene assigned. PMID 11375437.
- 5-hydroxy-L-tryptophan [cytosol] + ATP [cytosol] + H2O [cytosol] -> 5-hydroxy-L-tryptophan [extracellular] + ADP [cytosol] + H+ [cytosol] + Pi [cytosol]. 5-Hydroxy-L-Tryptophan Secretion via Secretory Vesicle (ATP Driven) (EC 1.13.11.52), encoded by SLC18A1 or SLC18A2. PMID 12827358, 15383652.
- provitamin D3 [endoplasmic reticulum] <-> provitamin D3 [cytosol]. Cholesterol Precursor Intracellular Transport, no gene assigned.
- ATP [cytosol] + H2O [cytosol] + provitamin D3 [cytosol] -> ADP [cytosol] + H+ [cytosol] + Pi [cytosol] + provitamin D3 [extracellular]. Transport of Cholesta-5, 7-Dien-3Beta-Ol, Active Transport (EC 3.1.1.4), no gene assigned.
- provitamin D3 [cytosol] <-> provitamin D3 [extracellular]. Transport of Cholesta-5, 7-Dien-3Beta-Ol, Diffusion (EC 3.1.1.4), no gene assigned.
- acetyl-CoA [cytosol] <-> acetyl-CoA [endoplasmic reticulum]. Acetyl Coenzyme A Transport, encoded by SLC33A1.
- (7Z,10Z,13Z,16Z)-docosatetraenoyl-CoA [cytosol] <-> (7Z,10Z,13Z,16Z)-docosatetraenoyl-CoA [peroxisome]. Fatty Acid Intracellular Transport, no gene assigned.
- adrenaline [cytosol] + ATP [cytosol] + H2O [cytosol] -> ADP [cytosol] + adrenaline [extracellular] + H+ [cytosol] + Pi [cytosol]. Adrenaline Secretion via Secretory Vesicle (ATP Driven), encoded by SLC18A1 or SLC18A2. PMID 12827358, 15383652.
- ATP [cytosol] + H2O [cytosol] -> ADP [cytosol] + H+ [lysosome] + Pi [cytosol]. V-Type ATPase, H+ Transporting, Lysosomal (EC 3.6.3.14), encoded by ((ATP6V0A4 and ATP6V0E1 and ATP6V0B and ATP6V0D2 and ATP6V0C) or (ATP6V0E1 and ATP6V0B and ATP6V0D2 and ATP6V0A2 and ATP6V0C) or (ATP6V0A4 and ATP6V0E1 and ATP6V0B and ATP6V0D1 and ATP6V0C) or (ATP6V0A1 and ATP6V0E1 and ATP6V0B and ATP6V0D2 and ATP6V0C) or (ATP6V0A1 and ATP6V0E1 and ATP6V0B and ATP6V0D1 and ATP6V0C) or (TCIRG1 and ATP6V0E1 and ATP6V0B and ATP6V0D1 and ATP6V0C) or (ATP6V0E1 and ATP6V0B and ATP6V0D1 and ATP6V0A2 and ATP6V0C) or (TCIRG1 and ATP6V0E1 and ATP6V0B and ATP6V0D2 and ATP6V0C)) and ((ATP6V1H and ATP6V1D and ATP6V1A and ATP6V1F and ATP6V1G1 and ATP6V1B2 and ATP6V1C1 and ATP6V1E2) or (ATP6V1H and ATP6V1D and ATP6V1A and ATP6V1B1 and ATP6V1F and ATP6V1G1 and ATP6V1C1 and ATP6V1E2) or (ATP6V1H and ATP6V1D and ATP6V1A and ATP6V1F and ATP6V1G1 and ATP6V1C2 and ATP6V1B2 and ATP6V1E2) or (ATP6V1H and ATP6V1D and ATP6V1A and ATP6V1F and ATP6V1E1 and ATP6V1G1 and ATP6V1B2 and ATP6V1C1) or (ATP6V1H and ATP6V1D and ATP6V1A and ATP6V1B1 and ATP6V1F and ATP6V1E1 and ATP6V1G1 and ATP6V1C1) or (ATP6V1H and ATP6V1D and ATP6V1A and ATP6V1F and ATP6V1B2 and ATP6V1C1 and ATP6V1G2 and ATP6V1E2) or (ATP6V1H and ATP6V1D and ATP6V1A and ATP6V1F and ATP6V1C2 and ATP6V1B2 and ATP6V1G2 and ATP6V1E2) or (ATP6V1H and ATP6V1D and ATP6V1A and ATP6V1F and ATP6V1E1 and ATP6V1B2 and ATP6V1C1 and ATP6V1G2) or (ATP6V1H and ATP6V1D and ATP6V1A and ATP6V1B1 and ATP6V1F and ATP6V1E1 and ATP6V1G3 and ATP6V1C1) or (ATP6V1H and ATP6V1D and ATP6V1A and ATP6V1F and ATP6V1C2 and ATP6V1B2 and ATP6V1G3 and ATP6V1E2) or (ATP6V1H and ATP6V1D and ATP6V1A and ATP6V1B1 and ATP6V1F and ATP6V1E1 and ATP6V1C2 and ATP6V1G2) or (ATP6V1H and ATP6V1D and ATP6V1A and ATP6V1B1 and ATP6V1F and ATP6V1C2 and ATP6V1G2 and ATP6V1E2) or (ATP6V1H and ATP6V1D and ATP6V1A and ATP6V1B1 and ATP6V1F and ATP6V1E1 and ATP6V1C1 and ATP6V1G2) or (ATP6V1H and ATP6V1D and ATP6V1A and ATP6V1F and ATP6V1B2 and ATP6V1G3 and ATP6V1C1 and ATP6V1E2) or (ATP6V1H and ATP6V1D and ATP6V1A and ATP6V1F and ATP6V1E1 and ATP6V1B2 and ATP6V1G3 and ATP6V1C1) or (ATP6V1H and ATP6V1D and ATP6V1A and ATP6V1B1 and ATP6V1F and ATP6V1C1 and ATP6V1G2 and ATP6V1E2) or (ATP6V1H and ATP6V1D and ATP6V1A and ATP6V1B1 and ATP6V1F and ATP6V1G3 and ATP6V1C1 and ATP6V1E2) or (ATP6V1H and ATP6V1D and ATP6V1A and ATP6V1F and ATP6V1E1 and ATP6V1C2 and ATP6V1B2 and ATP6V1G3) or (ATP6V1H and ATP6V1D and ATP6V1A and ATP6V1F and ATP6V1E1 and ATP6V1C2 and ATP6V1B2 and ATP6V1G2) or (ATP6V1H and ATP6V1D and ATP6V1A and ATP6V1B1 and ATP6V1F and ATP6V1E1 and ATP6V1C2 and ATP6V1G3) or (ATP6V1H and ATP6V1D and ATP6V1A and ATP6V1B1 and ATP6V1F and ATP6V1C2 and ATP6V1G3 and ATP6V1E2) or (ATP6V1H and ATP6V1D and ATP6V1A and ATP6V1B1 and ATP6V1F and ATP6V1G1 and ATP6V1C2 and ATP6V1E2) or (ATP6V1H and ATP6V1D and ATP6V1A and ATP6V1B1 and ATP6V1F and ATP6V1E1 and ATP6V1G1 and ATP6V1C2) or (ATP6V1H and ATP6V1D and ATP6V1A and ATP6V1F and ATP6V1E1 and ATP6V1G1 and ATP6V1C2 and ATP6V1B2)). PMID 10224039, 12628346.
- Beta-Tocopherol [extracellular] -> Beta-Tocopherol [cytosol]. Beta-Tocopherol (Vit. E) Transport, no gene assigned.
- benzoate [extracellular] <-> benzoate [cytosol]. Benzoate Transport (Diffusion) (EC 3.5.1.6), no gene assigned.
- benzoate [cytosol] <-> benzoate [endoplasmic reticulum]. Benzene Transporter, Endoplasmic Reticulum, no gene assigned.
- benzoate [cytosol] <-> benzoate [mitochondria]. Intracellular Transport of Benzoate, no gene assigned.
- CDP-diacylglycerol-LD-PI pool [cytosol] <-> CDP-diacylglycerol-LD-PI pool [mitochondria]. Intracellular Transport (EC 1.1.1.197), no gene assigned.
- (7Z,10Z,13Z,16Z,19Z)-docosapentaenoyl-CoA [cytosol] <-> (7Z,10Z,13Z,16Z,19Z)-docosapentaenoyl-CoA [peroxisome]. Fatty Acid Intracellular Transport, no gene assigned.
- CO2 [nucleus] <-> CO2 [cytosol]. CO2 Nuclear Transport via Diffusion, no gene assigned.
- ceramide-1P pool [cytosol] <-> ceramide-1P pool [extracellular]. Crmp Hs Transport (EC 2.7.7.15), no gene assigned. PMID 15585321.
- 4,8-dimethylnonanoylcarnitine [peroxisome] <-> 4,8-dimethylnonanoylcarnitine [mitochondria]. Carnitine Transport Peroxisome to Mitochondria, no gene assigned. PMID 12814641, 15464416.
- 1,2-diacylglycerol-LD-TAG pool [endoplasmic reticulum] -> 1,2-diacylglycerol-LD-TAG pool [cytosol]. Transport of Diacylglycerol, Endoplasmatic Reticulum (EC 3.5.4.4), no gene assigned.
- dihydrofolate [cytosol] <-> dihydrofolate [mitochondria]. Dihydrofolate Reversible Mitochondrial Transport (EC 2.8.2.2), no gene assigned. PMID 11375437.
- farnesyl-PP [peroxisome] <-> farnesyl-PP [cytosol]. Lipid, Flip-Flop Intracellular Transport (EC 6.3.2.17), no gene assigned. PMID 12840657.
- farnesyl-PP [cytosol] <-> farnesyl-PP [endoplasmic reticulum]. Transport of Farnesyl Diphosphate into the Endoplasmic Reticulum, no gene assigned. required for cholesterol synthesis in E.R.
- farnesyl-PP [peroxisome] <-> farnesyl-PP [endoplasmic reticulum]. Lipid, Flip-Flop Intracellular Transport (EC 6.3.2.17), no gene assigned. PMID 12121718, 12840657, 14713247.
- Ley Glycolipid [extracellular] <-> Ley Glycolipid [cytosol]. Blood Group Intracellular Transport, no gene assigned.
- Ley Glycolipid [Golgi apparatus] <-> Ley Glycolipid [cytosol]. Blood Group Intracellular Transport, no gene assigned.
- Leb Glycolipid [extracellular] <-> Leb Glycolipid [cytosol]. Blood Group Intracellular Transport, no gene assigned.
- Leb Glycolipid [Golgi apparatus] <-> Leb Glycolipid [cytosol]. Blood Group Intracellular Transport (EC 3.2.1.51), no gene assigned.
- Galactosyl Glucosyl Ceramide [cytosol] <-> Galactosyl Glucosyl Ceramide [Golgi apparatus]. Transport of Galactosyl Glucosyl Ceramide (EC 3.2.1.23), no gene assigned.
- Galactosyl Glucosyl Ceramide [cytosol] <-> Galactosyl Glucosyl Ceramide [lysosome]. Transport of Galactosyl Glucosyl Ceramide (EC 3.2.1.23), no gene assigned.
- GDP [cytosol] <-> GDP [Golgi apparatus]. Transport of Guanosine-5'-Diphosphate (EC 2.1.2.10), no gene assigned.
- (S)-Glycerate [cytosol] -> (S)-Glycerate [extracellular]. Secretion of L-Glycerate (EC 1.2.3.5), no gene assigned. PMID 9604805.
- (2E)-hexadecenoyl-CoA [cytosol] <-> (2E)-hexadecenoyl-CoA [peroxisome]. Transport of Trans-Hexadec-2-Enoyl Coenzyme A, no gene assigned.
- ATP [cytosol] + H2O [cytosol] + K+ [extracellular] + 2 Na+ [cytosol] -> ADP [cytosol] + H+ [cytosol] + K+ [cytosol] + 2 Na+ [extracellular] + Pi [cytosol]. H+/K+ Gastric/Non-Gastric P-ATPase And ABC ATPase (EC 3.6.3.10), encoded by ATP12A and ATP4B. PMID 2160952, 7900835.
- HMG-CoA [cytosol] <-> HMG-CoA [peroxisome]. Hydroxymethylglutaryl Coenzyme A Reversible Peroxisomal Transport, no gene assigned. PMID 14713247.
- 4-hydroxyretinoic acid [cytosol] <-> 4-hydroxyretinoic acid [nucleus]. 4-Hydroxyretinoic Acid Transport, Nuclear, no gene assigned. PMID 1503811.
- H+ [cytosol] <-> H+ [endoplasmic reticulum]. H Transporter, Endoplasmic Reticulum, no gene assigned.
- H+ [cytosol] <-> H+ [peroxisome]. H Transporter, Peroxisome, no gene assigned.
- hypoxanthine [lysosome] <-> hypoxanthine [cytosol]. Hypoxanthine Faciliated Transport from Lysosome, encoded by SLC29A3. PMID 12838422, 15701636, 2925670.
- hypoxanthine [cytosol] <-> hypoxanthine [extracellular]. MAR04848, encoded by SLC29A2. PMID 12838422, 168203, 3728675, 8438778, 12006583, 14747464, 16595656, 17187757, 17279066, 6778226, 7479738, 7419607, 1260500.
- hypoxanthine [cytosol] -> hypoxanthine [peroxisome]. MAR08754, no gene assigned.
- inosine [lysosome] <-> inosine [cytosol]. Transport of Inosine, Faciliated, Lysosomal, encoded by SLC29A3. PMID 12838422, 15701636, 2925670.
- adenosine [cytosol] + inosine [extracellular] <-> adenosine [extracellular] + inosine [cytosol]. MAR04844 (EC 2.3.1.85), encoded by FASN. PMID 1550832, 8438778.
- adenosine [extracellular] + Na+ [extracellular] -> adenosine [cytosol] + Na+ [cytosol]. MAR04845, encoded by SLC28A2 or SLC28A1 or SLC28A3. PMID 12856181, 10772724.
- adenosine [cytosol] <-> adenosine [extracellular]. MAR05032, encoded by SLC29A1 or SLC29A4 or SLC29A2. PMID 12838422, 12006583, 14747464, 16595656, 17187757, 17279066, 7479738.
- adenosine [extracellular] + 2 Na+ [extracellular] -> adenosine [cytosol] + 2 Na+ [cytosol]. MAR06355, encoded by SLC28A3. PMID 12856181.
- adenosine [cytosol] <-> adenosine [mitochondria]. MAR05031, encoded by SLC29A1. PMID 12838422, 12006583, 14747464, 16595656, 17187757, 17279066, 7479738.
- adenosine [cytosol] <-> adenosine [lysosome]. MAR07714, encoded by SLC29A3.
- adenosine [extracellular] + H+ [extracellular] <-> adenosine [cytosol] + H+ [cytosol]. Adenosine Transport Cnt3, encoded by SLC29A4 or SLC28A3.
- inosine [cytosol] <-> inosine [extracellular]. MAR05042, encoded by SLC29A1 or SLC29A2. PMID 12838422, 12006583, 14747464, 16595656, 17187757, 17279066, 7479738.
- inosine [extracellular] + Na+ [extracellular] -> inosine [cytosol] + Na+ [cytosol]. MAR06353, encoded by SLC28A2 or SLC28A3. PMID 12856181, 10772724.
- inosine [cytosol] <-> inosine [mitochondria]. MAR08910, encoded by SLC29A1.
- H+ [extracellular] + inosine [extracellular] <-> H+ [cytosol] + inosine [cytosol]. Inosine Transport in via Proton Symport, Reversible, encoded by SLC28A3.
- inosine [extracellular] + 2 Na+ [extracellular] -> inosine [cytosol] + 2 Na+ [cytosol]. MAR06357, encoded by SLC28A3. PMID 12856181.
- isopentenyl-pPP [endoplasmic reticulum] <-> isopentenyl-pPP [cytosol]. Isopentenyl Diphosphate Transport, Endoplasmatic Reticulum (EC 5.3.3.2), no gene assigned. PMID 11111079.
- isopentenyl-pPP [cytosol] <-> isopentenyl-pPP [peroxisome]. MAR03948, no gene assigned.
- lactose [Golgi apparatus] -> lactose [extracellular]. Lactose Transport from Golgi to Extracellular (Via Vesicle) (EC 1.14.13.9), no gene assigned.
- 2-lysolecithin pool [extracellular] <-> 2-lysolecithin pool [cytosol]. Lysophosphatidylcholine Transport, no gene assigned. PMID 9430701.
- 1-acylglycerol-3P pool [extracellular] <-> 1-acylglycerol-3P pool [cytosol]. Monoacylglycerol 2 Transport (EC 1.2.1.5), no gene assigned. PMID 10344773.
- Na+ [extracellular] <-> Na+ [cytosol]. Sodium Transport (Uniport), encoded by SCN1A or SCN2A or SCN3A or SCN4A or SCN5A or SCN7A or SCN8A or SCN9A or SCN10A or SCN11A or HCN1 or HCN4 or TPCN1 or TPCN2 or NALCN or (SCNN1A and SCNN1B and SCNN1G) or SCNN1D. PMID 10893432, 11024018, 11034615, 12679487, 12748858, 1372904, 15546855, 2490366, 7537337, 7789985, 8063771, 8559252, 8806637, 9341168, 22573384, 26772908.
- Na+ [cytosol] + NH4+ [extracellular] <-> Na+ [extracellular] + NH4+ [cytosol]. Sodium/Ammonium Proton Antiporter, encoded by SLC9A3 or SLC9A1 or SLC9A2. PMID 10444453, 12845533, 2536298, 2581505, 7631746, 8199403, 8595899.
- H+ [extracellular] + NH4+ [cytosol] <-> H+ [cytosol] + NH4+ [extracellular]. Transport of Ammonium ion via Proton Antiport (EC 2.7.4.6), encoded by RHAG or RHBG. PMID 10444453, 11024028, 12920597, 1417776, 14966114, 15284342, 8595899.
- NH4+ [cytosol] <-> NH4+ [nucleus]. Transport of Ammonium ion, Nuclear, no gene assigned.
- NH4+ [cytosol] <-> NH4+ [peroxisome]. Transport of Ammonium ion, Peroxisomal (EC 2.7.4.6), no gene assigned.
- octanoyl-CoA [cytosol] <-> octanoyl-CoA [peroxisome]. Fatty Acid Intracellular Transport, no gene assigned.
- 4-oxo-13-cis-retinoate [cytosol] <-> 4-oxo-13-cis-retinoate [nucleus]. 4-Oxo-Retinoic Acid Transport, Nuclear, no gene assigned. PMID 1503811.
- 13-cis-oxo-retinoate [cytosol] <-> 13-cis-oxo-retinoate [nucleus]. 13-Cis-4-Oxo-Retinoic Acid Transport, Nuclear, no gene assigned. PMID 1503811.
- oxalate [peroxisome] -> oxalate [cytosol]. Oxalate Transport Out of Peroxisome (EC 4.1.1.23), no gene assigned. PMID 15240345.
- phosphatidate-LD-TAG pool [cytosol] <-> phosphatidate-LD-TAG pool [endoplasmic reticulum]. Phosphatidate Scramblase, no gene assigned. PMID 10856717.
- phosphatidate-LD-TAG pool [cytosol] <-> phosphatidate-LD-TAG pool [Golgi apparatus]. Phosphatidate Scramblase, no gene assigned. PMID 10856717.
- phosphatidate-LD-TAG pool [cytosol] <-> phosphatidate-LD-TAG pool [nucleus]. Phosphatidate Transport, Nuclear, no gene assigned.
- ATP [cytosol] + H2O [cytosol] + PC-LD pool [mitochondria] -> ADP [cytosol] + H+ [cytosol] + PC-LD pool [cytosol] + Pi [cytosol]. Phosphatidylcholine Flippase (EC 3.6.3.1), encoded by ATP10A. PMID 10856717, 11353404.
- ATP [cytosol] + H2O [cytosol] + PC-LD pool [cytosol] -> ADP [cytosol] + H+ [cytosol] + PC-LD pool [extracellular] + Pi [cytosol]. MAR00476, encoded by ABCB4 or ABCA1. PMID 16858612.
- PC-LD pool [cytosol] <-> PC-LD pool [Golgi apparatus]. MAR00734, no gene assigned.
- PC-LD pool [cytosol] -> PC-LD pool [extracellular]. Transport of Phosphatidylcholine, no gene assigned. https://books.google.se/books/about/Advanced_Nutrition_and_Human_Metabolism.html?id=6CBrPX8oIX8C Sareen S. Gropper, jack L. Smith, James L. Groff (2009) Wadaworth cengage learning, Advanced nutrition and human metabolism, 5th edition, page 142-148.
- PC-LD pool [cytosol] <-> PC-LD pool [nucleus]. Phosphatidylcholine Scramblase, no gene assigned.
- Pi [endoplasmic reticulum] <-> Pi [cytosol]. Phosphate Transport, Endoplasmic Reticulum, encoded by SLC37A4. PMID 11879177.
- Pi [cytosol] <-> Pi [peroxisome]. Phosphate Transporter, Peroxisome (EC 2.4.1.198), no gene assigned.
- 2(S)-pristanal [peroxisome] <-> 2(S)-pristanal [cytosol]. Transport of Pristanal, Peroxisomal, no gene assigned.
- (2S)-pristanic acid [peroxisome] <-> (2S)-pristanic acid [cytosol]. Transport of Pristanic Acid, Peroxisomal (EC 1.13.11.27), no gene assigned.
- ATP [cytosol] + H2O [cytosol] + (2S)-pristanic acid [cytosol] -> ADP [cytosol] + H+ [cytosol] + Pi [cytosol] + (2S)-pristanic acid [extracellular]. Transport (ATP-Dependent) into Extracellular Space, no gene assigned. PMID 9831619, 5555776, 23104810.
- pyridoxamine-phosphate [cytosol] <-> pyridoxamine-phosphate [mitochondria]. Pyridoxamine 5'-Phosphate Transport via Diffusion, Mitochondrial, no gene assigned. PMID 6263901, 7174673.
- pyridoxal-phosphate [cytosol] <-> pyridoxal-phosphate [mitochondria]. Pyridoxal 5'-Phosphate Transport via Diffusion, Mitochondrial, no gene assigned. PMID 6263901, 7174673.
- 13-cis-retinoate [cytosol] <-> 13-cis-retinoate [nucleus]. 13-Cis-Retinoic Acid Transport, Nuclear (EC 2.4.2.2), no gene assigned. PMID 1503811.
- retinyl-ester [cytosol] -> retinyl-ester [extracellular]. Fatty Acid Retinol Efflux, no gene assigned. PMID 1503811.
- Fatty Acid 9-Cis-Retinol [cytosol] -> Fatty Acid 9-Cis-Retinol [extracellular]. Fatty Acid Retinol Efflux (9-Cis), no gene assigned. PMID 1503811.
- Protein-Linked Serine Or Threonine Residue (O-Glycosylation Site) [Golgi apparatus] <-> Protein-Linked Serine Or Threonine Residue (O-Glycosylation Site) [lysosome]. Ser/Thr Transport (from Golgi to Lysosome), no gene assigned. PMID 10811962, 11161786.
- 3 H2O [extracellular] + thiamin-PPP [cytosol] -> 3 H2O [cytosol] + thiamin-PPP [extracellular]. Thiamine Triphosphate Transport in via Anion Antiport, encoded by SLC19A1. PMID 10542220, 14770311.
- (5Z,8Z,11Z,14Z,17Z)-eicosapentaenoyl-CoA [cytosol] <-> (5Z,8Z,11Z,14Z,17Z)-eicosapentaenoyl-CoA [peroxisome]. Fatty Acid Intracellular Transport, no gene assigned.
- 26-hydroxycholesterol [endoplasmic reticulum] <-> 26-hydroxycholesterol [mitochondria]. 27 Hydroxy Cholesterol Transport, no gene assigned.
- 26-hydroxycholesterol [mitochondria] <-> 26-hydroxycholesterol [cytosol]. Transport of 26-Hydroxycholesterol, Intracellular, no gene assigned.
- 26-hydroxycholesterol [cytosol] -> 26-hydroxycholesterol [extracellular]. Transport of 26-Hydroxycholesterol, Extracellular Space, within Lipoproteins, no gene assigned. PMID 10998465.
- 5beta-cholestane-3alpha,7alpha-diol [cytosol] <-> 5beta-cholestane-3alpha,7alpha-diol [endoplasmic reticulum]. Lipid, Flip-Flop Intracellular Transport, no gene assigned. PMID 12840657.
- 7alpha,12alpha-dihydroxycholest-4-en-3-one [mitochondria] <-> 7alpha,12alpha-dihydroxycholest-4-en-3-one [endoplasmic reticulum]. Lipid, Flip-Flop Intracellular Transport, no gene assigned. PMID 12840657.
- 7alpha,12alpha-dihydroxycholest-4-en-3-one [endoplasmic reticulum] + ATP [endoplasmic reticulum] + H2O [endoplasmic reticulum] -> 7alpha,12alpha-dihydroxycholest-4-en-3-one [cytosol] + ADP [endoplasmic reticulum] + H+ [endoplasmic reticulum] + Pi [endoplasmic reticulum]. MAR01592, no gene assigned. PMID 12543708.
- 7alpha,12alpha-dihydroxycholest-4-en-3-one [cytosol] <-> 7alpha,12alpha-dihydroxycholest-4-en-3-one [endoplasmic reticulum]. MAR01593, no gene assigned. PMID 12543708.
- 7alpha,12alpha-dihydroxycholest-4-en-3-one [cytosol] + ATP [cytosol] + H2O [cytosol] -> ADP [cytosol] + H+ [cytosol] + Pi [cytosol] + 7alpha,12alpha-dihydroxycholest-4-en-3-one [extracellular]. Transport of 7Alpha, 12Alpha-Dihydroxycholest-4-En-3-One, Active Transport, encoded by ABCB11 or ABCC3 or ABCC11. PMID 19498215.
- cholesterol-ester pool [extracellular] <-> cholesterol-ester pool [cytosol]. Cholesterol Ester Transporter, no gene assigned. PMID 12840657.
- Cholesterol Ester [extracellular] <-> Cholesterol Ester [cytosol]. Cholesterol Ester Transporter, no gene assigned. PMID 12840657.
- cholest-5-ene-3beta,7alpha,24(S)-triol [endoplasmic reticulum] <-> cholest-5-ene-3beta,7alpha,24(S)-triol [cytosol]. 24 Trihydroxy Cholesterol Transport (EC 6.2.1.7), no gene assigned.
- cholest-5-ene-3beta,7alpha,24(S)-triol [cytosol] <-> cholest-5-ene-3beta,7alpha,24(S)-triol [extracellular]. 24 Trihydroxy Cholesterol Transport (EC 6.2.1.7), no gene assigned.
- cholest-5-ene-3beta,7alpha,25-triol [endoplasmic reticulum] <-> cholest-5-ene-3beta,7alpha,25-triol [cytosol]. 25 Trihydroxy Cholesterol Transport (EC 6.2.1.7), no gene assigned.
- cholest-5-ene-3beta,7alpha,25-triol [cytosol] <-> cholest-5-ene-3beta,7alpha,25-triol [extracellular]. 25 Trihydroxy Cholesterol Transport (EC 6.2.1.7), no gene assigned.
- cholest-5-ene-3beta,7alpha,27-triol [endoplasmic reticulum] <-> cholest-5-ene-3beta,7alpha,27-triol [cytosol]. 27 Trihydroxy Cholesterol Transport, no gene assigned.
- cholest-5-ene-3beta,7alpha,27-triol [cytosol] <-> cholest-5-ene-3beta,7alpha,27-triol [extracellular]. 27 Trihydroxy Cholesterol Transport, no gene assigned.
- arachidonate [lysosome] -> arachidonate [endoplasmic reticulum]. Transport Reaction, no gene assigned. PMID 11023036, 12739169, 12856180, 12883891, 1554704, 18021224, 4553030, 793184, 8725559, 8781017.
- palmitate [lysosome] -> palmitate [endoplasmic reticulum]. Transport Reaction, no gene assigned. PMID 11023036, 12739169, 12856180, 12883891, 1554704, 18021224, 4553030, 793184, 8725559, 8781017.
- stearidonic acid [lysosome] -> stearidonic acid [endoplasmic reticulum]. Solute Carrier Family 27 (Fatty Acid Transporter), Member 5 Tcdb:4.C.1.1.5 Tcdb:4.C.1.1.8, encoded by SLC27A5. PMID 11023036, 12739169, 12856180, 12883891, 1554704, 18021224, 4553030, 793184, 8725559, 8781017.
- linoleate [lysosome] -> linoleate [endoplasmic reticulum]. Vesicular Transport, no gene assigned. PMID 11023036, 12739169, 12856180, 12883891, 1554704, 18021224, 4553030, 793184, 8725559, 8781017.
- lanosterol [endoplasmic reticulum] -> lanosterol [peroxisome]. Postulated Transport Reaction, no gene assigned. PMID 11023036, 12739169, 12856180, 12883891, 1554704, 18021224, 4553030, 793184, 8725559, 8781017.
- choloyl-CoA [endoplasmic reticulum] <-> choloyl-CoA [cytosol]. Postulated Transport Reaction, no gene assigned. PMID 10884298, 6469982.
- 25(R)DHCA-CoA [endoplasmic reticulum] + ATP [endoplasmic reticulum] + H2O [endoplasmic reticulum] -> 25(R)DHCA-CoA [peroxisome] + ADP [endoplasmic reticulum] + H+ [endoplasmic reticulum] + Pi [endoplasmic reticulum]. Postulated Transport Reaction, no gene assigned. PMID 12543708, 17034878.
- ATP [peroxisome] + H2O [peroxisome] + taurocholate [peroxisome] -> ADP [peroxisome] + H+ [peroxisome] + Pi [peroxisome] + taurocholate [extracellular]. Vesicular Transport, no gene assigned. PMID 12663868, 14716480, 15209530, 15297262, 1599411, 17416343, 9068608.
- 3alpha,7alpha-dihydroxy-5beta-cholest-24-enoyl-CoA [mitochondria] <-> 3alpha,7alpha-dihydroxy-5beta-cholest-24-enoyl-CoA [cytosol]. Postulated Transport Reaction, no gene assigned. PMID 10884298, 6469982.
- ATP [peroxisome] + H2O [peroxisome] + taurochenodeoxycholate [peroxisome] -> ADP [peroxisome] + H+ [peroxisome] + Pi [peroxisome] + taurochenodeoxycholate [extracellular]. Vesicular Transport, no gene assigned. PMID 15297262, 17416343.
- gamma-linolenate [lysosome] -> gamma-linolenate [endoplasmic reticulum]. Vesicular Transport (EC 3.1.1.13), no gene assigned. PMID 11023036, 12739169, 12856180, 12883891, 1554704, 18021224, 4553030, 793184, 8725559, 8781017.
- oleate [lysosome] -> oleate [endoplasmic reticulum]. Vesicular Transport (EC 3.1.1.13), no gene assigned. PMID 11023036, 12739169, 12856180, 12883891, 1554704, 18021224, 4553030, 793184, 8725559, 8781017.
- palmitolate [lysosome] -> palmitolate [endoplasmic reticulum]. Vesicular Transport (EC 3.1.1.13), no gene assigned. PMID 11023036, 12739169, 12856180, 12883891, 1554704, 18021224, 4553030, 793184, 8725559, 8781017.
- linolenate [lysosome] -> linolenate [endoplasmic reticulum]. Vesicular Transport, no gene assigned. PMID 11023036, 12739169, 12856180, 12883891, 1554704, 18021224, 4553030, 793184, 8725559, 8781017.
- dihomo-gamma-linolenate [lysosome] -> dihomo-gamma-linolenate [endoplasmic reticulum]. Vesicular Transport, no gene assigned. PMID 11023036, 12739169, 12856180, 12883891, 1554704, 18021224, 4553030, 793184, 8725559, 8781017.
- formaldehyde [extracellular] <-> formaldehyde [cytosol]. Free Diffusion (EC 4.2.1.1), no gene assigned. PMID 10938543, 11493685, 12713833, 12747791, 14640555, 17259996, 17504134, 17826101, 7011879, 7672338.
- formaldehyde [cytosol] <-> formaldehyde [mitochondria]. MAR08532, no gene assigned.
- formaldehyde [cytosol] <-> formaldehyde [peroxisome]. MAR03867, no gene assigned.
- formaldehyde [cytosol] <-> formaldehyde [lysosome]. MAR08531, no gene assigned.
- Pi [cytosol] -> Pi [extracellular]. Facilitated Diffusion (EC 4.2.1.1), encoded by XPR1. PMID 10938543, 11493685, 12713833, 12747791, 14640555, 17259996, 17504134, 17826101, 7011879, 7672338.
- thioredoxin [cytosol] -> thioredoxin [mitochondria]. Active Transport (EC 3.4.19.9), no gene assigned. PMID 12930836, 16288981, 911815.
- palmitoleoyl-CoA [cytosol] <-> palmitoleoyl-CoA [mitochondria]. Postulated Transport Reaction (EC 2.3.1.86), no gene assigned.
- GSH [cytosol] -> GSH [extracellular]. Utilized Transport (EC 1.8.1.9), no gene assigned. PMID 15845416.
- ATP [cytosol] + H2O [cytosol] + Gm4-Pool [cytosol] -> ADP [cytosol] + H+ [cytosol] + Pi [cytosol] + Gm4-Pool [extracellular]. ATP-Binding Cassette (ABC) Tcdb:3.A.1.211.1 (EC 1.3.1.27), encoded by ABCA1. PMID 16858612.
- gamma-linolenoyl-CoA [cytosol] <-> gamma-linolenoyl-CoA [endoplasmic reticulum]. Utilized Transport, no gene assigned. PMID 10049700, 10574970, 11389679, 11557028, 11564694, 12824232, 12930836, 14574404, 16288981, 911815.
- dihomo-gamma-linolenoyl-CoA [cytosol] <-> dihomo-gamma-linolenoyl-CoA [endoplasmic reticulum]. Utilized Transport, no gene assigned. PMID 10049700, 10574970, 11389679, 11557028, 11564694, 12824232, 12930836, 14574404, 16288981, 911815.
- O-acetylcarnitine [peroxisome] <-> O-acetylcarnitine [cytosol]. Transport of Acetylcarnitine from Peroxisomes to Cytosol, encoded by SLC25A20. PMID 10486279, 11257506.
- O-acetylcarnitine [cytosol] <-> O-acetylcarnitine [mitochondria]. O-Acetylcarnintine Transport into Mitochondria via Diffusion (EC 3.1.3.2), encoded by SLC25A20. PMID 14598172, 977593.
- Na+ [cytosol] + O-acetylcarnitine [cytosol] <-> Na+ [extracellular] + O-acetylcarnitine [extracellular]. Transport of O-Acetylcarnitine, encoded by SLC22A5.
- O-acetylcarnitine [extracellular] <-> O-acetylcarnitine [cytosol]. Transport of Acetyl Carnitine, no gene assigned.
- 4,8-dimethylnonanoylcarnitine [peroxisome] <-> 4,8-dimethylnonanoylcarnitine [cytosol]. Transport of Dimethylnonanoylcarnitine from Peroxisomes to Cytosol, encoded by SLC25A20. PMID 11001805, 10486279, 11257506.
- (4Z,7Z,10Z,13Z,16Z)-docosapentaenoyl-CoA [cytosol] + ATP [cytosol] + H2O [cytosol] -> (4Z,7Z,10Z,13Z,16Z)-docosapentaenoyl-CoA [peroxisome] + ADP [cytosol] + H+ [cytosol] + Pi [cytosol]. Transport of Docosapentenoylcoa into Peroxisomes., encoded by ABCD1 and ABCD2. PMID 18854420.
- ATP [cytosol] + H2O [cytosol] + 13-Docosenoyl Coenzyme A [cytosol] -> ADP [cytosol] + H+ [cytosol] + Pi [cytosol] + 13-Docosenoyl Coenzyme A [peroxisome]. Transport of 13-Docosenoylcoa into Peroxisomes, encoded by ABCD1 and ABCD2. PMID 18854420.
- ATP [cytosol] + docosanoyl-CoA [cytosol] + H2O [cytosol] -> ADP [cytosol] + docosanoyl-CoA [peroxisome] + H+ [cytosol] + Pi [cytosol]. Transport of Behenoylcoa into Peroxisomes, encoded by ABCD1 and ABCD2. PMID 18854420.
- (15Z)-tetracosenoyl-CoA [cytosol] + ATP [cytosol] + H2O [cytosol] -> (15Z)-tetracosenoyl-CoA [peroxisome] + ADP [cytosol] + H+ [cytosol] + Pi [cytosol]. Transport of Nervonylcoa into Peroxisomes, encoded by ABCD1 and ABCD2. PMID 18854420.
- ATP [cytosol] + 2 H2O [cytosol] + 3(S)-Phytanoyl Coenzyme A [cytosol] -> ADP [cytosol] + CoA [cytosol] + H+ [cytosol] + Pi [cytosol] + Dibenzo[A,L]Pyrene-11,12-Diol [peroxisome]. Transport of Phytanoylcoa from Cytosol to Peroxisomes., encoded by ABCD3. PMID 24333844, 33500543.
- (6Z,9Z,12Z,15Z)-octadecatetraenoyl-CoA [cytosol] + ATP [cytosol] + H2O [cytosol] -> ADP [cytosol] + H+ [cytosol] + Pi [cytosol] + (6Z,9Z,12Z,15Z)-octadecatetraenoyl-CoA [peroxisome]. Transport of Stearidonylcoa into Peroxisomes., encoded by ABCD1. PMID 17039367.
- H+ [extracellular] + D-alanyl-D-alanine [extracellular] -> H+ [cytosol] + D-alanyl-D-alanine [cytosol]. Transport of Alanylalanine by the Apical Pept1 Amino Acid Transporters, encoded by SLC15A1. PMID 7858848, 14965252, 14977407, 10330047.
- H+ [extracellular] + carnosine [extracellular] -> carnosine [cytosol] + H+ [cytosol]. Transport of L-Carnosine by the Apical Pept1 Amino Acid Transporters, encoded by SLC15A1. PMID 7858848, 14965252, 14977407, 10330047.
- carnosine [extracellular] <-> carnosine [cytosol]. Transport of Carnosine, no gene assigned.
- carnosine [lysosome] -> carnosine [cytosol]. Transport of L-Carnosine by Hpt3 Or Hpt4 Peptide Transporter, encoded by SLC15A3 or SLC15A4. PMID 16289537, 12905028, 17681807.
- Glycyl-Glycine [extracellular] -> Glycyl-Glycine [cytosol]. Transport of Glycyl-Glycine by the Apical Pept1 Amino Acid Transporters, encoded by SLC15A1. PMID 7858848, 14965252, 14977407, 10330047.
- H+ [extracellular] + Glycyl-Phenylalanine [extracellular] -> H+ [cytosol] + Glycyl-Phenylalanine [cytosol]. Transport of Glycylphenylalanine by the Apical Pept1 Amino Acid Transporters, encoded by SLC15A1. PMID 7858848, 14965252, 14977407, 10330047.
- H+ [extracellular] + Glycylsarcosine [extracellular] -> H+ [cytosol] + Glycylsarcosine [cytosol]. Transport of Glycylsarcosine by the Apical Pept1 Amino Acid Transporters, encoded by SLC15A1. PMID 7858848, 14965252, 14977407, 10330047.
- H+ [lysosome] + histidine [lysosome] -> H+ [cytosol] + histidine [cytosol]. Transport of L-Histidine by Hpt3 Or Hpt4 Peptide Transporters, encoded by SLC15A3 or SLC15A4. PMID 16289537, 12905028, 17681807.
- 2 5(S)-HPETE [cytosol] <-> 2 5(S)-HPETE [endoplasmic reticulum]. Transport of 5-HPETE into the Enterocytes, encoded by FABP1. PMID 9555061, 18511927, 9054409, 9082452, 19019918. https://doi.org/doi:10.7282/T3VX0GPX
- H+ [extracellular] + Leucyl-Glycine [extracellular] -> H+ [cytosol] + Leucyl-Glycine [cytosol]. Transport of Leucylglycine by the Apical Pept1 Amino Acid Transporters, encoded by SLC15A1. PMID 7858848, 14965252, 14977407, 10330047.
- alpha-tocopherol [cytosol] + ATP [cytosol] + H2O [cytosol] -> ADP [cytosol] + alpha-tocopherol [extracellular] + H+ [cytosol] + Pi [cytosol]. Efflux of Alpha-Tocopherol into the Lyphatics in Chylomicrons, encoded by ABCA1. PMID 15213020, 17320165.
- D-3-amino-isobutanoate [cytosol] <-> D-3-amino-isobutanoate [mitochondria]. Transport of 3Aib_D into Mitochondria, no gene assigned. no transporter could be identified, so diffusion is assumed.
- SAH [mitochondria] <-> SAH [cytosol]. Diffusion of S-Adenosyl-L-Homocysteine, no gene assigned. PMID 8283303.
- ubiquinone [extracellular] <-> ubiquinone [cytosol]. Transport of Q10, no gene assigned.
- dATP [cytosol] -> dATP [mitochondria]. Transport of dATP into Mitochondria, no gene assigned. PMID 16816105, 17403938.
- DHAP [mitochondria] -> DHAP [cytosol]. Transport of Dihydroxyacetone Phosphate into Cytosol, no gene assigned.
- DHAP [cytosol] <-> DHAP [peroxisome]. MAR04393, no gene assigned. PMID 17045662.
- DHAP [extracellular] <-> DHAP [cytosol]. Transport of Dihydroxyacetone Phosphate, no gene assigned.
- H2O + FMN -> Pi + riboflavin in the extracellular. Acid Phosphatase (FMN), Extracellular, encoded by ALPI.
- riboflavin [cytosol] <-> riboflavin [extracellular]. MAR06505, no gene assigned.
- ATP [cytosol] + H2O [cytosol] + riboflavin [extracellular] -> ADP [cytosol] + H+ [cytosol] + Pi [cytosol] + riboflavin [cytosol]. MAR08730, encoded by SLC52A3.
- ATP [cytosol] + H2O [cytosol] + riboflavin [cytosol] -> ADP [cytosol] + H+ [cytosol] + Pi [cytosol] + riboflavin [extracellular]. Secretion of Riboflavin, encoded by SLC52A1 or SLC52A2. PMID 21854757, 20463145, 8504119. https://doi.org/10.1258/000456306775141713 chapter 12, page 291-292
- H+ [cytosol] + K+ [extracellular] <-> H+ [extracellular] + K+ [cytosol]. K Transport, no gene assigned.
- NAD+ [cytosol] <-> NAD+ [mitochondria]. Transport of NAD into Mitochondria, no gene assigned.
- H2O + pantetheine -> pantothenate + cysteamine in the extracellular. (R)-Pantetheine Amidohydrolase, no gene assigned.
- O2 + cysteamine -> H+ + hypotaurine in the extracellular. Cysteamine:Oxygen Oxidoreductase, Extracellular, no gene assigned.
- Na+ [extracellular] + pantothenate [extracellular] -> Na+ [cytosol] + pantothenate [cytosol]. MAR04721, encoded by SLC5A6. PMID 10334869, 12603856, 17024033, 9516450.
- pantothenate [extracellular] <-> pantothenate [cytosol]. Transport of (R)-Pantothenate, no gene assigned. PMID 21749321.
- ATP [cytosol] + H2O [cytosol] + 2 Na+ [extracellular] + pantothenate [extracellular] -> ADP [cytosol] + H+ [cytosol] + 2 Na+ [cytosol] + pantothenate [cytosol] + Pi [cytosol]. MAR08930, encoded by SLC5A6.
- 2 Na+ [extracellular] + pantothenate [extracellular] -> 2 Na+ [cytosol] + pantothenate [cytosol]. MAR09607, encoded by SLC5A6.
- ATP [cytosol] + H2O [cytosol] + Na+ [extracellular] + pantothenate [extracellular] -> ADP [cytosol] + H+ [cytosol] + Na+ [cytosol] + pantothenate [cytosol] + Pi [cytosol]. Pantothenate Sodium Symporter Ii, encoded by SLC5A6. PMID 10329687, 10334869, 12646417, 15561972, 9516450.
- PPi [cytosol] <-> PPi [mitochondria]. Diphopshate Transporter, Mitochondrial, no gene assigned. added during gap-filling.
- ubiquinol [cytosol] <-> ubiquinol [extracellular]. Transport of Ubiquinol into Lymph, no gene assigned. PMID 17482886.
- S-Sulfo-L-Cysteine [cytosol] <-> S-Sulfo-L-Cysteine [extracellular]. Secretion of Sulfocysteine into Extracellular Space, no gene assigned. PMID 2621485.
- ubiquinol [mitochondria] <-> ubiquinol [cytosol]. Transport of Ubiquinol into Cytosol, no gene assigned.
- ubiquinone [cytosol] <-> ubiquinone [mitochondria]. Transport of Ubiquinone into Mitochondria, no gene assigned.
- 4-hydroxyphenylpyruvate [extracellular] <-> 4-hydroxyphenylpyruvate [cytosol]. Transport of 3- (4-Hydroxyphenyl)Pyruvate, no gene assigned.
- 4-hydroxyphenylpyruvate [cytosol] + H+ [cytosol] <-> 4-hydroxyphenylpyruvate [mitochondria] + H+ [mitochondria]. MAR06781, no gene assigned.
- 3-methyl-2-oxobutyrate [extracellular] <-> 3-methyl-2-oxobutyrate [cytosol]. Transport of 3-Methyl-2-Oxobutanoate, no gene assigned.
- 3-methyl-2-oxobutyrate [cytosol] <-> 3-methyl-2-oxobutyrate [mitochondria]. MAR03746, no gene assigned.

Subsystem: Transport reactions